Cardiolipin Biosynthesis CL(a-13:0/i-22:0/i-17:0/a-15:0) (SMP0048677, PW049584)

Organism: Homo sapiens
Category: Disease

Summary
Cardiolipin (CL) is an important component of the inner mitochondrial membrane where it constitutes about 20% of the total lipid composition. It is essential for the optimal function of numerous enzymes that are involved in mitochondrial energy metabolism. (Wikipedia) Cardiolipin biosynthesis occurs mainly in the mitochondria, but there also exists an alternative synthesis route for CDP-diacylglycerol that takes place in the endoplasmic reticulum. This second route may supplement this pathway. All membrane-localized enzymes are coloured dark green in the image. First, dihydroxyacetone phosphate (or glycerone phosphate) from glycolysis is used by the cytosolic enzyme glycerol-3-phosphate dehydrogenase [NAD(+)] to synthesize sn-glycerol 3-phosphate. Second, the mitochondrial outer membrane enzyme glycerol-3-phosphate acyltransferase esterifies an acyl-group to the sn-1 position of sn-glycerol 3-phosphate to form 1-acyl-sn-glycerol 3-phosphate (lysophosphatidic acid or LPA). Third, the enzyme 1-acyl-sn-glycerol-3-phosphate acyltransferase converts LPA into phosphatidic acid (PA or 1,2-diacyl-sn-glycerol 3-phosphate) by esterifying an acyl-group to the sn-2 position of the glycerol backbone. PA is then transferred to the inner mitochondrial membrane to continue cardiolipin synthesis. Fourth, magnesium-dependent phosphatidate cytidylyltransferase catalyzes the conversion of PA into CDP-diacylglycerol. Fifth, CDP-diacylglycerol--glycerol-3-phosphate 3-phosphatidyltransferase synthesizes phosphatidylglycerophosphate (PGP). Sixth, phosphatidylglycerophosphatase and protein-tyrosine phosphatase dephosphorylates PGP to form phosphatidylglycerol (PG). Last, cardiolipin synthase catalyzes the synthesis of cardiolipin by transferring a phosphatidyl group from a second CDP-diacylglycerol to PG. It requires a divalent metal cation cofactor. Newly synthesized cardiolipins undergo remodeling, a process carried out by the enzyme tafazzin. A mutated tafazzin gene disrupts this post-synthetic remodeling and causes Barth syndrome (BTHS), an X-linked human disease (PMID: 16973164). BTHS patients seem to lack acyl specificity and consequently, many potential cardiolipin species can exist (PMID: 16226238).

Steps
1. NADH + Dihydroxyacetone phosphate + Hydrogen Ion => NAD + Glycerol 3-phosphate; catalysed by Glycerol-3-phosphate dehydrogenase [NAD(+)], cytoplasmic (GPD1)
2. Anteisotridecanoyl-CoA + Glycerol 3-phosphate => Coenzyme A + LPA(a-13:0/0:0); catalysed by Glycerol-3-phosphate acyltransferase 1, mitochondrial (GPAM)
3. LPA(a-13:0/0:0) + Isodocosanoyl-CoA => Coenzyme A + PA(a-13:0/i-22:0); catalysed by 1-acyl-sn-glycerol-3-phosphate acyltransferase epsilon (AGPAT5)
4. Cytidine triphosphate + PA(a-13:0/i-22:0) => CDP-DG(a-13:0/i-22:0) + Pyrophosphate; catalysed by Phosphatidate cytidylyltransferase 2 (CDS2); EC 2.7.7.41
5. CDP-DG(a-13:0/i-22:0) + Glycerol 3-phosphate => PGP(a-13:0/i-22:0) + Cytidine monophosphate; catalysed by CDP-diacylglycerol--glycerol-3-phosphate 3-phosphatidyltransferase, mitochondrial (PGS1); EC 2.7.8.5
6. PGP(a-13:0/i-22:0) + Water => PG(a-13:0/i-22:0) + Phosphate; catalysed by Phosphatidylglycerophosphatase and protein-tyrosine phosphatase 1 (PTPMT1)
7. CDP-DG(i-17:0/a-15:0) + PG(a-13:0/i-22:0) => Cytidine monophosphate + CL(a-13:0/i-22:0/i-17:0/a-15:0); catalysed by Cardiolipin synthase (CRLS1)

Linked pathways
Glycolysis via Dihydroxyacetone phosphate

Proteins
Phosphatidate cytidylyltransferase 2 (CDS2, O95674); Cardiolipin synthase (CRLS1, Q9UJA2); CDP-diacylglycerol--glycerol-3-phosphate 3-phosphatidyltransferase, mitochondrial (PGS1, Q32NB8); Glycerol-3-phosphate acyltransferase 1, mitochondrial (GPAM, Q9HCL2); Glycerol-3-phosphate dehydrogenase [NAD(+)], cytoplasmic (GPD1, P21695); Phosphatidylglycerophosphatase and protein-tyrosine phosphatase 1 (PTPMT1, Q8WUK0); 1-acyl-sn-glycerol-3-phosphate acyltransferase epsilon (AGPAT5, Q9NUQ2)

Metabolites
Anteisotridecanoyl-CoA; CDP-DG(a-13:0/i-22:0); CDP-DG(i-17:0/a-15:0); CL(a-13:0/i-22:0/i-17:0/a-15:0); Coenzyme A; Cytidine monophosphate; Cytidine triphosphate; Dihydroxyacetone phosphate; Glycerol 3-phosphate; Hydrogen Ion; Isodocosanoyl-CoA; LPA(a-13:0/0:0); NAD; NADH; PA(a-13:0/i-22:0); PG(a-13:0/i-22:0); PGP(a-13:0/i-22:0); Phosphate; Pyrophosphate; Water

References
PMID 16678169, PMID 21173190, PMID 22409430, PMID 18238778, PMID 16460752, PMID 24549054, PMID 7772607, PMID 14702039, PMID 17974005